One subsystem of SRR9275397.asm1 (Gibbons-Lab/2021_microbiome_course_data), a genome-scale metabolic model of an organism or community that the file does not name: 16 reactions and 18 genes.
The model file names no subsystems; reactions are grouped by the subsystem or pathway that their identifiers have in BiGG, VMH, KEGG or MetaCyc, so a group may be only a fragment of its pathway.

reaction | equation | compartment | EC | gene rule | PMID
Alcohol dehydrogenase (butanol) NADP depnedent | Butanol + NADP+ → Butanal + H+ + NADPH | cytosol | 1.1.1.-, 1.1.1.1, 1.1.1.188, 1.1.1.2, 1.1.1.21 | k141_35_69 | -
Butanol synthase | Butanal + H+ + NADH ⇌ 1-Butanol + NAD+ | cytosol | 1.1.1.- | k141_35_69 or k141_35_79 or k141_69_96 or k141_89_13 | -
Butanol synthase (NADPH) | Butanal + H+ + NADPH → 1-Butanol + NADP+ | cytosol | 1.1.1.-, 1.1.1.1, 1.1.1.188, 1.1.1.2, 1.1.1.21 | k141_35_69 | -
3-HYDROXYBUTYRATE-DEHYDROGENASE-RXN | (R)-3-Hydroxybutanoate + NAD+ ⇌ Acetoacetate + H+ + NADH | cytosol | 1.1.1.30 | k141_14_70 or k141_78_70 or k141_9_18 | -
R R  butanediol dehydrogenase | R R 2 3 Butanediol + NAD+ ⇌ R Acetoin + H+ + NADH | cytosol | 1.1.1.4 | k141_14_67 or k141_20_12 | -
Acetoin dehydrogenase | R Acetoin + NAD+ → Diacetyl + H+ + NADH | cytosol | 1.1.1.303 | k141_14_70 | -
ACTD_1 | Diacetyl + NADH + H+ → R Acetoin + NAD+ | cytosol | - | k141_87_56 | -
SAOR | Diacetyl + NADH + H+ → S-acetoin + NAD+ | cytosol | - | k141_87_56 | -
AAAN | Acetaldehyde + Acetyl-CoA + H+ + NADH ⇌ S-acetoin + CoA + NAD+ | cytosol | - | k141_78_67 | -
Butyrate kinase | ATP + Butyrate (n-C4:0) ⇌ ADP + Butanoyl phosphate | cytosol | 2.7.2.7 | k141_55_77 | -
Phosphate butyryltransferase | Butanoyl-CoA + Phosphate ⇌ Butanoyl phosphate + CoA | cytosol | 2.3.1.19 | k141_55_78 or k141_75_61 | -
HCO3 equilibration reaction | CO2 + H2O ⇌ H+ + Bicarbonate | cytosol | 4.2.1.1 | k141_59_77 or k141_78_37 (can also be spontaneous) | -
HMGL_2 | Hydroxymethylglutaryl CoA → Acetoacetate + Acetyl-CoA | cytosol | - | k141_69_127 | -
T2ECR | Crotonoyl-CoA + H+ + NADPH → Butanoyl-CoA + NADP+ | cytosol | - | k141_59_63 | -
BNOCA | Butanoyl-CoA + H+ + NADPH → Butanal + CoA + NADP+ | cytosol | - | k141_35_69 | -
Butyryl-coA reductase (NADH) | Butanoyl-CoA + H+ + NADH → Butanal + CoA + NAD+ | cytosol | 1.2.1.10, 1.2.1.57, 1.2.1.87 | k141_35_69 | -

Subsystem: Butanoate metabolism